A KEGG organism pathway
Organism: Brevundimonas sp. NIBR11 (Prokaryotes > Bacteria > Alphaproteobacteria > Brevundimonas)
Derived from the reference map by orthology, which does not show that the pathway is active here.
Only part of this genome's gene assignments is listed here.

[Reactions]
  trans-Cinnamate => cis-3-(3-Carboxyethenyl)-3,5-cyclohexadiene-1,2-diol. trans-Cinnamate + Oxygen + NADH + H+ <=> cis-3-(3-Carboxyethenyl)-3,5-cyclohexadiene-1,2-diol + NAD+ (R06783, EC 1.14.12.19). Catalysed by 3-phenylpropionate/trans-cinnamate dioxygenase ferredoxin reductase component: thcD (KKHFBJBL_02189).
  (3S)-3-Hydroxyadipyl-CoA => 3-Oxoadipyl-CoA. (3S)-3-Hydroxyadipyl-CoA + NAD+ <=> 3-Oxoadipyl-CoA + NADH + H+ (R06941, EC 1.1.1.157). Catalysed by 3-hydroxybutyryl-CoA dehydrogenase: mmgB (KKHFBJBL_02768).
  Phenylpropanoate => cis-3-(Carboxy-ethyl)-3,5-cyclo-hexadiene-1,2-diol. Phenylpropanoate + Oxygen + NADH + H+ <=> cis-3-(Carboxy-ethyl)-3,5-cyclo-hexadiene-1,2-diol + NAD+ (R06782, EC 1.14.12.19). Catalysed by 3-phenylpropionate/trans-cinnamate dioxygenase ferredoxin reductase component: thcD.
  Phenylpyruvate <=> L-Phenylalanine. L-Phenylalanine + 2-Oxoglutarate <=> Phenylpyruvate + L-Glutamate (R00694, EC 2.6.1.9). Catalysed by histidinol-phosphate aminotransferase: hisC (KKHFBJBL_02554).
  D-Phenylalanine <=> Phenylpyruvate. D-Phenylalanine + 2-Oxoglutarate <=> Phenylpyruvate + D-Glutamate (R01582, EC 2.6.1.21). Catalysed by D-alanine transaminase: dat (KKHFBJBL_01350).
  2-Phenylacetamide => Phenylacetic acid. 2-Phenylacetamide + H2O <=> Phenylacetic acid + Ammonia (R02540, EC 3.5.1.4). Catalysed by amidase: gatA_1 (KKHFBJBL_00741).
  L-Phenylalanine => 2-Phenylacetamide. L-Phenylalanine + Oxygen <=> 2-Phenylacetamide + CO2 (R00698, EC 1.11.1.21). Catalysed by catalase-peroxidase: katG (KKHFBJBL_00015).
  Phenethylamine <=> Phenylacetaldehyde. Phenethylamine + Oxygen + H2O <=> Phenylacetaldehyde + Ammonia + Hydrogen peroxide (R02613, EC 1.4.3.4). Catalysed by monoamine oxidase: pao (KKHFBJBL_02813).
  L-Phenylalanine => L-Tyrosine. Tetrahydrobiopterin + L-Phenylalanine + Oxygen <=> Dihydrobiopterin + L-Tyrosine + H2O (R01795, EC 1.14.16.1). Catalysed by phenylalanine-4-hydroxylase: phhA (KKHFBJBL_00653).

This pathway is Phenylalanine metabolism - Brevundimonas sp. NIBR11.
KEGG pathway bren00360
Class: Metabolism > Amino acid metabolism
